One subsystem of AAA044D11_SEED_model (joshamilton/Hamilton_acI_2017), a genome-scale metabolic model of an organism or community that the file does not name: 10 reactions and 10 genes.
The model file names no subsystems; reactions are grouped by the subsystem or pathway that their identifiers have in BiGG, VMH, KEGG or MetaCyc, so a group may be only a fragment of its pathway.

- L-Aspartate + O2 → H+ + Iminoaspartate + H2O2 in the cytosol_0. L-aspartate oxidase (EC 1.4.3.16), encoded by AAA044D11_CDS_1313.
- Iminoaspartate + Glycerone-phosphate → Quinolinate + H+ + 2 H2O + Phosphate in the cytosol_0. quinolinate synthase (EC 2.5.1.72), encoded by AAA044D11_CDS_2272.
- Quinolinate + 2 H+ + PRPP → CO2 + Nicotinate ribonucleotide + PPi in the cytosol_0. Nicotinate-nucleotide:pyrophosphate phosphoribosyltransferase (EC 2.4.2.19), encoded by AAA044D11_CDS_1314.
- ATP + Nicotinate ribonucleotide ⇌ PPi + Deamido-NAD in the cytosol_0. ATP:nicotinamide-nucleotide adenylyltransferase (EC 2.7.7.1), encoded by AAA044D11_CDS_2000.
- ATP + NH3 + Deamido-NAD → AMP + NAD + PPi in the cytosol_0. Deamino-NAD+:ammonia ligase (AMP-forming) (EC 6.3.1.5), encoded by AAA044D11_CDS_1715.
- ATP + H2O + Deamido-NAD + L-Glutamine → AMP + NAD + PPi + L-Glutamate in the cytosol_0. Deamido-NAD+:L-glutamine amido-ligase (AMP-forming) (EC 6.3.5.1), encoded by AAA044D11_CDS_1715.
- Nicotinate D-ribonucleoside + Phosphate ⇌ Ribose 1-phosphate + Niacin in the cytosol_0. Nicotinate D-ribonucleoside:orthophosphate ribosyltransferase (EC 2.4.2.1), encoded by AAA044D11_CDS_2296.
- Phosphate + N-Ribosylnicotinamide ⇌ Ribose 1-phosphate + Nicotinamide in the cytosol_0. N-Ribosylnicotinamide:orthophosphate ribosyltransferase (EC 2.4.2.1), encoded by AAA044D11_CDS_2296.
- NAD + NADPH ⇌ NADP + NADH in the cytosol_0. NADPH:NAD+ oxidoreductase (B-specific) (EC 1.6.1.2), encoded by (AAA044D11_CDS_2203 or AAA044D11_CDS_2202) or AAA044D11_CDS_2204.
- ATP + NAD ⇌ NADP + ADP in the cytosol_0. ATP:NAD+ 2'-phosphotransferase (EC 2.7.1.23), encoded by AAA044D11_CDS_1280.

Genes: AAA044D11_CDS_2272, AAA044D11_CDS_2000, AAA044D11_CDS_1715, AAA044D11_CDS_1313, AAA044D11_CDS_2296, AAA044D11_CDS_2203, AAA044D11_CDS_2202, AAA044D11_CDS_2204, AAA044D11_CDS_1314, AAA044D11_CDS_1280

Subsystem: Nicotinate and nicotinamide metabolism